Murein Biosynthesis in an organism or community that the file does not name
Subsystem of ZS_bin_21_pep (JianfengLiu1/Biohydrogen_GEMs_iMeta), a genome-scale metabolic model of an organism or community that the file does not name. It holds 5 reactions and 3 genes.
The model file names no subsystems; reactions are grouped by the subsystem or pathway that their identifiers have in BiGG, VMH, KEGG or MetaCyc, so a group may be only a fragment of its pathway.

1. Murein polymerizing transglycosylase
   2 Undecaprenyl-diphospho-N-acetylmuramoyl-(N-acetylglucosamine)-L-ala-D-glu-meso-2,6-diaminopimeloyl-D-ala-D-ala [cytosol] => 2 H+ [cytosol] + Two linked disacharide pentapeptide murein units (uncrosslinked, middle of chain) [periplasm] + 2 Undecaprenyl diphosphate [cytosol]
   Genes: ZS_bin_21_GM000817 or ZS_bin_21_GM000821

2. Murein crosslinking transpeptidase 1B:(A2pm->A2pm) (periplasm)
   Two linked disacharide pentapeptide murein units (uncrosslinked, middle of chain) => D-Alanyl-D-alanine + Two disacharide linked murein units, pentapeptide corsslinked tripeptide (A2pm->A2pm) (middle of chain)  (periplasm)
   Genes: ZS_bin_21_GM000746

3. Murein L,D-carboxypeptidase (murein5px3p) (periplasm), EC 3.4.17.13
   H2O + Two disacharide linked murein units, pentapeptide corsslinked tripeptide (A2pm->A2pm) (middle of chain) => D-Alanyl-D-alanine + Two disacharide linked murein units, tripeptide crosslinked tripeptide (A2pm->A2pm) (middle of chain)  (periplasm)

4. Murein D,D-carboxypeptidase (murein5p5p) (periplasm), EC 3.4.16.4
   H2O + Two linked disacharide pentapeptide murein units (uncrosslinked, middle of chain) => D-Alanine + Two linked disacharide pentapeptide and tetrapeptide murein units (uncrosslinked, middle of chain)  (periplasm)

5. Murein D,D-carboxypeptidase (murein5p4p) (periplasm), EC 3.4.16.4
   H2O + Two linked disacharide pentapeptide and tetrapeptide murein units (uncrosslinked, middle of chain) => D-Alanine + Two linked disacharide tetrapeptide murein units (uncrosslinked, middle of chain)  (periplasm)